Organism: Pseudomonas aeruginosa
Category: Metabolite Pathway / Metabolic
Propagated by homology from SMP0001350

## Summary
Phospholipids are membrane components in P. aeruginosa. All phospholipids contain sn-glycerol-3-phosphate esterified with fatty acids at the sn-1 and sn-2 positions. The reaction starts from a glycerone phosphate (dihydroxyacetone phosphate) produced in glycolysis. The glycerone phosphate is transformed into an sn-glycerol 3-phosphate (glycerol 3 phosphate) by NADPH-driven glycerol-3-phosphate dehydrogenase. sn-Glycerol 3-phosphate is transformed to a 1-acyl-sn-glycerol 3-phosphate (lysophosphatidic acid). This can be achieved by an sn-glycerol-3-phosphate acyltransferase that interacts either with a long-chain acyl-CoA or with an acyl-[acp]. The 1-acyl-sn-glycerol 3-phosphate is transformed into a 1,2-diacyl-sn-glycerol 3-phosphate (phosphatidic acid) through a 1-acylglycerol-3-phosphate O-acyltransferase. This compound is then converted into a CPD-diacylglycerol through a CTP phosphatidate cytididyltransferase. CPD-diacylglycerol can be transformed either into an L-1-phosphatidylserine or an L-1-phosphatidylglycerol-phosphate through a phosphatidylserine synthase or a phosphatidylglycerophosphate synthase, respectively. The L-1-phosphatidylserine transforms into L-1-phosphatidylethanolamine through a phosphatidylserine decarboxylase. On the other hand, L-1-phosphatidylglycerol-phosphate gets transformed into an L-1-phosphatidyl-glycerol through a phosphatidylglycerophosphatase. These 2 products combine to produce a cardiolipin and an ethanolamine. The L-1 phosphatidyl-glycerol can also interact with cardiolipin synthase resulting in a glycerol and a cardiolipin.

## Proteins
Cardiolipin synthase A (clsA, B7V5T6); acyl-[acp]; Phosphatidylserine decarboxylase proenzyme (psd, A6VD70); Glycerol-3-phosphate acyltransferase (plsB, B7V2U0)

## Metabolites
11,12-Methyleneoctadecanoyl-CoA; CDP-DG(18:1(9Z)/19:0cycw7); CDP-DG(19:0cycw7/16:0); CL(19:0cycw7/16:0/18:1(9Z)/19:0cycw7); Carbon dioxide; Coenzyme A; Cytidine monophosphate; Cytidine triphosphate; Dihydroxyacetone phosphate; Ethanolamine; Glycerol; Glycerol 3-phosphate; Hydrogen Ion; L-Serine; LPA(19:0cycw7/0:0); NADP; NADPH; PA(19:0cycw7/16:0); PE(19:0cycw7/16:0); PG(18:1(9Z)/19:0cycw7); PG(19:0cycw7/16:0); PGP(18:1(9Z)/19:0cycw7); PS(19:0cycw7/16:0); Palmityl-CoA; Phosphate; Pyrophosphate; Water; a holo-[acyl-carrier protein]

## Reactions and transport
1. Dihydroxyacetone phosphate + Hydrogen Ion + NADPH => NADP + Glycerol 3-phosphate; catalysed by glycerol-3-phosphate dehydrogenase (aerobic); EC 1.1.1.94
2. acyl-[acp] + Glycerol 3-phosphate => a holo-[acyl-carrier protein] + LPA(19:0cycw7/0:0); catalysed by Glycerol-3-phosphate acyltransferase (plsB); EC 2.3.1.15
3. LPA(19:0cycw7/0:0) + Palmityl-CoA => Coenzyme A + PA(19:0cycw7/16:0)
4. PA(19:0cycw7/16:0) + Cytidine triphosphate + Hydrogen Ion => CDP-DG(19:0cycw7/16:0) + Pyrophosphate
5. CDP-DG(19:0cycw7/16:0) + L-Serine => Cytidine monophosphate + Hydrogen Ion + PS(19:0cycw7/16:0)
6. Hydrogen Ion + PS(19:0cycw7/16:0) => PE(19:0cycw7/16:0) + Carbon dioxide; catalysed by Phosphatidylserine decarboxylase proenzyme (psd)
7. LPA(19:0cycw7/0:0) + acyl-[acp] => PA(19:0cycw7/16:0) + a holo-[acyl-carrier protein]; EC 2.3.1.51
8. 11,12-Methyleneoctadecanoyl-CoA + Glycerol 3-phosphate => Coenzyme A + LPA(19:0cycw7/0:0); catalysed by Glycerol-3-phosphate acyltransferase (plsB)
9. CDP-DG(18:1(9Z)/19:0cycw7) + Glycerol 3-phosphate => Cytidine monophosphate + Hydrogen Ion + PGP(18:1(9Z)/19:0cycw7); EC 2.7.8.5
10. Water + PGP(18:1(9Z)/19:0cycw7) => PG(18:1(9Z)/19:0cycw7) + Phosphate; catalysed by phosphatidylglycerophosphatase
11. PG(19:0cycw7/16:0) + PG(18:1(9Z)/19:0cycw7) => Glycerol + CL(19:0cycw7/16:0/18:1(9Z)/19:0cycw7); catalysed by cardiolipin synthase (clsA); EC 2.7.8.-
12. PG(18:1(9Z)/19:0cycw7) + PE(19:0cycw7/16:0) => Ethanolamine + CL(19:0cycw7/16:0/18:1(9Z)/19:0cycw7)

## Linked pathways
Glycolysis and Pyruvate Dehydrogenase (SMP0000807) via Dihydroxyacetone phosphate

## References
PMID 17038190, PMID 28767643, PMID 8654980, PMID 10984043, PMID 19047519

Pathway: Phospholipid Biosynthesis CL(19:0cycw7/16:0/18:1(9Z)/19:0cycw7) (SMP0121661, PW122969)